One subsystem of 1841867.273 (emmamglass/ProbioticsAndWomensHealth), a genome-scale metabolic model of Merdimmobilis hominis: 55 reactions and 40 genes.
The model file names no subsystems; reactions are grouped by the subsystem or pathway that their identifiers have in BiGG, VMH, KEGG or MetaCyc, so a group may be only a fragment of its pathway.
The model names genes by KEGG entries, such as kge:TQ33_1475. These are probably homologs, not this organism's own genes.

reaction | equation | compartment | EC | gene rule | PMID
Udpglucose Pyrophosphohydrolase | UDP-glucose + H2O -> Glucose-1-phosphate + 2 H+ + UMP | cytosol | 3.6.1.45, 3.6.1.8, 3.6.1.9 | kge:TQ33_1475 | -
ITP:uridine 5'-phosphotransferase | Uridine + ITP <-> IDP + H+ + UMP | cytosol | 2.7.1.48 | csb:CLSA_c28220 or ial:IALB_0134 or ruk:A4V00_06695 | -
ITP:cytidine 5'-phosphotransferase | ITP + Cytidine <-> CMP + H+ + IDP | cytosol | 2.7.1.48 | csb:CLSA_c28220 or ial:IALB_0134 or ruk:A4V00_06695 | -
dUTP:uridine 5'-phosphotransferase | dUTP + Uridine <-> dUDP + H+ + UMP | cytosol | 2.7.1.48 | csb:CLSA_c28220 or ial:IALB_0134 or ruk:A4V00_06695 | -
dGTP:uridine 5'-phosphotransferase | dGTP + Uridine <-> dGDP + H+ + UMP | cytosol | 2.7.1.48 | csb:CLSA_c28220 or ial:IALB_0134 or ruk:A4V00_06695 | -
GTP:uridine 5'-phosphotransferase | GTP + Uridine <-> GDP + H+ + UMP | cytosol | 2.7.1.48 | csb:CLSA_c28220 or ial:IALB_0134 or ruk:A4V00_06695 | -
UTP:uridine 5'-phosphotransferase | UTP + Uridine <-> UDP + H+ + UMP | cytosol | 2.7.1.48 | csb:CLSA_c28220 or ial:IALB_0134 or ruk:A4V00_06695 | -
dCTP:uridine 5'-phosphotransferase | Uridine + dCTP <-> H+ + UMP + dCDP | cytosol | 2.7.1.48 | csb:CLSA_c28220 or ial:IALB_0134 or ruk:A4V00_06695 | -
dTTP:uridine 5'-phosphotransferase | Uridine + TTP <-> H+ + UMP + dTDP | cytosol | 2.7.1.48 | csb:CLSA_c28220 or ial:IALB_0134 or ruk:A4V00_06695 | -
ATP:uridine 5'-phosphotransferase | ATP + Uridine <-> ADP + H+ + UMP | cytosol | 2.7.1.48 | csb:CLSA_c28220 or ial:IALB_0134 or ruk:A4V00_06695 | -
dATP:uridine 5'-phosphotransferase | dATP + Uridine <-> H+ + UMP + dADP | cytosol | 2.7.1.48 | csb:CLSA_c28220 or ial:IALB_0134 or ruk:A4V00_06695 | -
Ump Kinase | ATP + H+ + UMP <-> ADP + UDP | cytosol | 2.7.4.14, 2.7.4.22, 2.7.4.4 | rus:RBI_I01041 or cle:Clole_1142 or rbp:B6259_05410 | -
Rxnqt-4150 | H2O + UMP -> Phosphate + Uridine | cytosol | 3.1.3.5 | tsg:HLK68_04790 or bih:BIP78_1623 | -
Uridine:Phosphate Alpha-D-Ribosyltransferase | Phosphate + Uridine <-> Uracil + Ribose 1-phosphate | cytosol | 2.4.2.2, 2.4.2.3 | capr:EQM14_12460 | -
UMP diphosphorylase | Uracil + PRPP -> PPi + H+ + UMP | cytosol | 2.4.2.9 | cthd:CDO33_07615 or ccel:CCDG5_1279 | -
deoxyuridine:orthophosphate 2-deoxy-D-ribosyltransferase | Phosphate + Deoxyuridine <-> Uracil + deoxyribose-1-phosphate | cytosol | 2.4.2.1, 2.4.2.23, 2.4.2.3 | cbv:U729_2321 or capr:EQM14_12460 or ntr:B0W44_13505 | -
Thymidine:Phosphate Deoxy-Alpha-D-Ribosyltransferase | Phosphate + Thymidine <-> Thymine + deoxyribose-1-phosphate | cytosol | 2.4.2.2, 2.4.2.4 | capr:EQM14_12460 | -
5-Methylcytosine aminohydrolase | 5-Methylcytosine + H2O + H+ <-> Thymine + NH3 | cytosol | 3.5.4.1 | ais:BUW96_00610 or loki:Lokiarch_40350 | -
Cytidine:orthophosphate alpha-D-ribosyltransferase | Cytosine + Ribose 1-phosphate -> Phosphate + Cytidine | cytosol | 2.4.2.2 | capr:EQM14_12460 | -
dCTP:cytidine 5'-phosphotransferase | dCTP + Cytidine <-> dCDP + CMP + H+ | cytosol | 2.7.1.48 | csb:CLSA_c28220 or ial:IALB_0134 or ruk:A4V00_06695 | -
Cytidylate Kinase | ATP + H+ + dCMP <-> ADP + dCDP | cytosol | 2.7.4.14, 2.7.4.25 | rus:RBI_I01041 or cle:Clole_1142 | -
dTTP:cytidine 5'-phosphotransferase | TTP + Cytidine <-> dTDP + CMP + H+ | cytosol | 2.7.1.48 | csb:CLSA_c28220 or ial:IALB_0134 or ruk:A4V00_06695 | -
Thymidylate Kinase | ATP + H+ + dTMP <-> ADP + dTDP | cytosol | 2.7.4.12, 2.7.4.13, 2.7.4.9 | fpa:FPR_29970 | -
UTP:cytidine 5'-phosphotransferase | UTP + Cytidine <-> UDP + CMP + H+ | cytosol | 2.7.1.48 | csb:CLSA_c28220 or ial:IALB_0134 or ruk:A4V00_06695 | -
dUTP:cytidine 5'-phosphotransferase | dUTP + Cytidine <-> CMP + H+ + dUDP | cytosol | 2.7.1.48 | csb:CLSA_c28220 or ial:IALB_0134 or ruk:A4V00_06695 | -
ATP:dUMP phosphotransferase | ATP + H+ + dUMP <-> ADP + dUDP | cytosol | 2.7.4.4, 2.7.4.9 | fpa:FPR_29970 | -
dGTP:cytidine 5'-phosphotransferase | dGTP + Cytidine <-> CMP + H+ + dGDP | cytosol | 2.7.1.48 | csb:CLSA_c28220 or ial:IALB_0134 or ruk:A4V00_06695 | -
ATP:cytidine 5'-phosphotransferase | ATP + Cytidine <-> ADP + CMP + H+ | cytosol | 2.7.1.-, 2.7.1.213, 2.7.1.48 | csb:CLSA_c28220 or ial:IALB_0134 or ruk:A4V00_06695 | -
GTP:cytidine 5'-phosphotransferase | GTP + Cytidine <-> GDP + CMP + H+ | cytosol | 2.7.1.-, 2.7.1.48 | csb:CLSA_c28220 or ial:IALB_0134 or ruk:A4V00_06695 | -
dATP:cytidine 5'-phosphotransferase | dATP + Cytidine <-> dADP + CMP + H+ | cytosol | 2.7.1.48 | csb:CLSA_c28220 or ial:IALB_0134 or ruk:A4V00_06695 | -
Cytidine Deaminase | H2O + H+ + Cytidine <-> NH3 + Uridine | cytosol | 3.5.4.5 | dau:Daud_2046 or capr:EQM14_12455 | -
OPRT | Orotidylic acid + PPi + H+ <-> Orotate + PRPP | cytosol | 2.4.2.10 | rbp:B6259_08660 | -
(S)-Dihydroorotate:Nad+ Oxidoreductase | NAD + S-Dihydroorotate <-> NADH + H+ + Orotate | cytosol | 1.3.1.14, 1.3.3.2 | metm:MSMTP_2882 or ccel:CCDG5_1009 | -
CARBPSYN-RXN | H2O + 2 ATP + L-Glutamine + H2CO3 -> Carbamoylphosphate + 2 ADP + Phosphate + L-Glutamate + 2 H+ | cytosol | 6.3.5.5 | rch:RUM_18730 or esr:ES1_01870 or haxi:HAALTHF_04080n | -
ASPCARBTRANS-RXN | L-Aspartate + Carbamoylphosphate -> Phosphate + H+ + N-Carbamoyl-L-aspartate | cytosol | 2.1.3.2 | ruj:E5Z56_09610 | -
Dihydroorotase | N-Carbamoyl-L-aspartate + H+ <-> S-Dihydroorotate + H2O | cytosol | 3.5.2.3 | capr:EQM14_14165 | -
Dutp Pyrophosphatase | H2O + dUTP -> dUMP + PPi + 2 H+ | cytosol | 3.6.1.19, 3.6.1.23 | bprl:CL2_28760 or ntr:B0W44_04475 or rbp:B6259_00285 | -
Dcmp Aminohydrolase | dCMP + H2O + H+ <-> NH3 + dUMP | cytosol | 3.5.4.12 | ccel:CCDG5_0315 | -
5'-Nucleotidase (Dump) | H2O + dUMP -> Deoxyuridine + Phosphate | cytosol | 3.1.3.5 | tsg:HLK68_04790 or eha:Ethha_2762 or bih:BIP78_1623 | -
Deoxycytidine aminohydrolase | H2O + H+ + Deoxycytidine <-> NH3 + Deoxyuridine | cytosol | 3.5.4.14, 3.5.4.5 | dau:Daud_2046 or capr:EQM14_12455 | -
ATP:deoxyuridine 5'-phosphotransferase | ATP + Deoxyuridine <-> ADP + H+ + dUMP | cytosol | 2.7.1.21 | pxl:BS614_22970 | -
5,10-Methylenetetrahydrofolate:dUMP C-methyltransferase | 5-10-Methylenetetrahydrofolate + dUMP -> dTMP + Dihydrofolate | cytosol | 2.1.1.45 | - | -
5'-nucleotidase (dTMP) | dTMP + H2O -> Thymidine + Phosphate | cytosol | 3.1.3.35, 3.1.3.5 | tsg:HLK68_04790 or eha:Ethha_2762 or bih:BIP78_1623 | -
ATP:thymidine 5'-phosphotransferase | Thymidine + ATP <-> dTMP + ADP + H+ | cytosol | 2.7.1.21 | pxl:BS614_22970 | -
Cytidylate Kinase | ATP + CMP + H+ <-> CDP + ADP | cytosol | 2.7.4.14, 2.7.4.25 | rus:RBI_I01041 or cle:Clole_1142 | -
5'-Nucleotidase (Dcmp) | H2O + dCMP -> Deoxycytidine + Phosphate | cytosol | 3.1.3.-, 3.1.3.5 | tsg:HLK68_04790 or eha:Ethha_2762 or bih:BIP78_1623 | -
Cytidine-5'-Monophosphate Phosphohydrolase | H2O + CMP -> Phosphate + Cytidine | cytosol | 3.1.3.5, 3.1.3.91 | tsg:HLK68_04790 or bih:BIP78_1623 | -
Thioredoxin Reductase (Nadph) | trdox + NADPH + H+ <-> trdrd + NADP | cytosol | 1.6.4.5, 1.8.1.9 | cthm:CFE_1006 or git:C6V83_10585 or dor:Desor_2134 or cdf:CD630_21170 | -
ODCase | H+ + Orotidylic acid -> CO2 + UMP | cytosol | 4.1.1.23 | ruj:E5Z56_06295 | -
P1,P4-Bis(5'-Uridyl)-Tetraphosphate Uridylohydrolase | UppppU + H2O -> UTP + H+ + UMP | cytosol | 3.6.1.17 | caw:Q783_09290 | -
Uridine triphosphate pyrophosphohydrolase | UTP + H2O -> UMP + PPi + 2 H+ | cytosol | 3.6.1.19, 3.6.1.8 | kge:TQ33_1475 | -
CTP synthase | H2O + ATP + L-Glutamine + UTP -> ADP + Phosphate + L-Glutamate + CTP + 2 H+ | cytosol | 6.3.4.2 | ccel:CCDG5_1610 | -
Ctp Diphosphohydrolase (Diphosphate-Forming) | CTP + H2O -> CMP + PPi + 2 H+ | cytosol | 3.6.1.-, 3.6.1.65, 3.6.1.8 | kge:TQ33_1475 | -
Utp:Ammonia Ligase (Adp-Forming) | ATP + NH3 + UTP -> ADP + Phosphate + CTP + 2 H+ | cytosol | 6.3.4.2 | ccel:CCDG5_1610 | -
Cytosine aminohydrolase | H2O + H+ + Cytosine -> NH3 + Uracil | cytosol | 3.5.4.1 | ais:BUW96_00610 or loki:Lokiarch_40350 | -

Genes: kge:TQ33_1475, cthd:CDO33_07615, ccel:CCDG5_1279, rbp:B6259_08660, rch:RUM_18730, esr:ES1_01870, haxi:HAALTHF_04080n, csb:CLSA_c28220, ial:IALB_0134, ruk:A4V00_06695, bprl:CL2_28760, ntr:B0W44_04475, rbp:B6259_00285, ccel:CCDG5_0315, rus:RBI_I01041, cle:Clole_1142, rbp:B6259_05410, tsg:HLK68_04790, eha:Ethha_2762, bih:BIP78_1623, capr:EQM14_14165, cbv:U729_2321, capr:EQM14_12460, ntr:B0W44_13505, cthm:CFE_1006, git:C6V83_10585, dor:Desor_2134, cdf:CD630_21170, metm:MSMTP_2882, ccel:CCDG5_1009, ruj:E5Z56_09610, ccel:CCDG5_1610, ruj:E5Z56_06295, caw:Q783_09290, dau:Daud_2046, capr:EQM14_12455, ais:BUW96_00610, loki:Lokiarch_40350, pxl:BS614_22970, fpa:FPR_29970

Subsystem: Pyrimidine metabolism